SO4ASSIM-PWY2 in an organism or community that the file does not name
Subsystem of C_acetobutylicum (DriesClose/Validation-PaRMMoSaHN), a genome-scale metabolic model of an organism or community that the file does not name. It holds 8 reactions and 4 genes.

1. ATP:sulfate adenylyltransferase (rxn00379_c0), EC 2.7.7.4
   ATP + Sulfate ⇌ PPi + APS  (cytosol)
   Genes: BCPNCO_00605 and BCPNCO_00610
   KEGG R00529; MetaNetX MNXR104240

2. ATP:adenylylsulfate 3'-phosphotransferase (rxn00361_c0), EC 2.7.1.25
   ATP + APS → H+ + ADP + 3-phosphoadenylylsulfate  (cytosol)
   Genes: BCPNCO_00575
   KEGG R00509; MetaNetX MNXR95159

3. 3'-Phospho-5'-adenylyl sulfate 3'-phosphohydrolase (rxn00360_c0), EC 3.1.3.7
   H2O + 3-phosphoadenylylsulfate → Phosphate + APS  (cytosol)
   Genes: BCPNCO_09315
   KEGG R00508; MetaNetX MNXR96322

4. adenosine 3',5'-bisphosphate,sulfite:oxidized-thioredoxin oxidoreductase (3'-phosphoadenosine-5'-phosphosulfate -forming) (rxn05239_c0), EC 1.8.4.8
   3-phosphoadenylylsulfate + trdrd → H+ + Adenosine 3-5-bisphosphate + Sulfite + trdox  (cytosol)
   KEGG R02021; MetaNetX MNXR102376

5. Adenosine 3',5'-bisphosphate 3'-phosphohydrolase (rxn00137_c0), EC 3.1.3.7
   H2O + Adenosine 3-5-bisphosphate → Phosphate + AMP  (cytosol)
   Genes: BCPNCO_09315
   KEGG R00188; MetaNetX MNXR96321

6. phosphoadenylyl-sulfate reductase (glutaredoxin) (rxn09069_c0), EC 1.8.4.8
   3-phosphoadenylylsulfate + glutaredoxin (reduced) → H+ + Adenosine 3-5-bisphosphate + Sulfite + glutaredoxin (oxidized)  (cytosol)

7. ATP:selenate adenylyltransferase (rxn03373_c0), EC 2.7.7.4
   ATP + Selenate → PPi + H+ + Adenylylselenate  (cytosol)
   Genes: BCPNCO_00605 and BCPNCO_00610
   KEGG R04929; MetaNetX MNXR109227

8. ATP:adenylylsulfate 3'-phosphotransferase (rxn03372_c0), EC 2.7.1.25
   ATP + Adenylylselenate → H+ + ADP + 3'-Phosphoadenylylselenate  (cytosol)
   Genes: BCPNCO_00575
   KEGG R04928; MetaNetX MNXR109226